Pathway: Metabolic pathways - Encephalitozoon romaleae (part 2 of 2)
KEGG pathway ero01100
Organism: Encephalitozoon romaleae (Eukaryotes > Fungi > Fungi incertae sedis > Microsporidia)
Projected from a reference pathway through KEGG orthologs, so not all of it need apply to this organism.

## Further reactions
* Acetate <=> Acetyl-CoA. ATP + Acetate + CoA <=> AMP + Diphosphate + Acetyl-CoA (R00235, EC 6.2.1.1). Catalysed by acetyl-CoA synthetase: EROM_050280.
* Inosine <=> Hypoxanthine. Inosine + Orthophosphate <=> Hypoxanthine + alpha-D-Ribose 1-phosphate (R01863, EC 2.4.2.1). Catalysed by purine-nucleoside phosphorylase: EROM_011100.
* Dephospho-CoA <=> CoA. ATP + Dephospho-CoA <=> ADP + CoA (R00130, EC 2.7.1.24). Catalysed by dephospho-CoA kinase: EROM_110120.
* L-Tyrosine <=> 3,4-Dihydroxy-L-phenylalanine. L-Tyrosine + Oxygen <=> 3,4-Dihydroxy-L-phenylalanine + H2O (R00731, EC 1.14.18.1). Catalysed by tyrosinase: EROM_101490.
* C22963 <=> C22964. C22963 + H2O <=> C22964 + Unsaturated fatty acid (R13394, EC 3.1.1.-). Catalysed by post-GPI attachment to proteins factor 3: EROM_090540.
* Choline <=> Choline phosphate. ATP + Choline <=> ADP + Choline phosphate (R01021, EC 2.7.1.32). Catalysed by choline/ethanolamine kinase: EROM_030030.
* Phosphatidate <=> CDP-diacylglycerol. CTP + Phosphatidate <=> Diphosphate + CDP-diacylglycerol (R01799, EC 2.7.7.41). Catalysed by phosphatidate cytidylyltransferase: EROM_051310.
* Hexadecanoic acid <=> Palmitoyl-CoA. ATP + Hexadecanoic acid + CoA <=> AMP + Palmitoyl-CoA + Diphosphate (R01280, EC 6.2.1.3). Catalysed by long-chain-fatty-acid---CoA ligase: EROM_100770, EROM_100790.
* Palmitoyl-CoA + Retinol <=> CoA + Retinyl palmitate (R02367, EC 2.3.1.76). Catalysed by diacylglycerol O-acyltransferase 1: EROM_100180.
* Links Retinol and Retinyl ester. Acyl-CoA + Retinol <=> CoA + Retinyl ester (R02366, EC 2.3.1.76). Catalysed by diacylglycerol O-acyltransferase 1: EROM_100180.
* 11-cis-Retinol <=> 11-cis-Retinyl palmitate. Palmitoyl-CoA + 11-cis-Retinol <=> CoA + 11-cis-Retinyl palmitate (R08381, EC 2.3.1.76). Catalysed by diacylglycerol O-acyltransferase 1: EROM_100180.
* Propanoyl-CoA <=> 2-Methylacetoacetyl-CoA. Propanoyl-CoA + Acetyl-CoA <=> CoA + 2-Methylacetoacetyl-CoA (R00927, EC 2.3.1.16). Catalysed by acetyl-CoA acyltransferase 1: EROM_060890.
* Acetate <=> Acetyl adenylate. ATP + Acetate <=> Diphosphate + Acetyl adenylate (R00316, EC 6.2.1.1). Catalysed by acetyl-CoA synthetase: EROM_050280.
* Acetyl adenylate <=> Acetyl-CoA. Acetyl adenylate + CoA <=> AMP + Acetyl-CoA (R00236, EC 6.2.1.1). Catalysed by acetyl-CoA synthetase: EROM_050280.
* Pyruvate <=> Acetyl-CoA. Pyruvate + CoA + NAD+ <=> Acetyl-CoA + CO2 + NADH + H+ (R00209, EC 1.2.1.104). Catalysed by pyruvate dehydrogenase E1 component subunit alpha: EROM_091460; pyruvate dehydrogenase E1 component subunit beta: EROM_041150.
* L-Cysteine + [Enzyme]-cysteine <=> [Enzyme]-S-sulfanylcysteine. [Enzyme]-cysteine + L-Cysteine <=> [Enzyme]-S-sulfanylcysteine + L-Alanine (R07460, EC 2.8.1.7). Catalysed by cysteine desulfurase: EROM_111660.
* Phosphoenolpyruvate <=> Pyruvate. Nucleoside triphosphate + Pyruvate <=> NDP + Phosphoenolpyruvate (R02320, EC 2.7.1.40). Catalysed by pyruvate kinase: EROM_091040.
* Phosphatidylcholine <=> Phosphatidate. Phosphatidylcholine + H2O <=> Phosphatidate + Choline (R01310, EC 3.1.4.4). Catalysed by phospholipase D1/2: EROM_111060.
* L-Tyrosine + 3,4-Dihydroxy-L-phenylalanine <=> Dopaquinone. 3,4-Dihydroxy-L-phenylalanine + L-Tyrosine + Oxygen <=> Dopaquinone + 3,4-Dihydroxy-L-phenylalanine + H2O (R02078, EC 1.14.18.1). Catalysed by tyrosinase: EROM_101490.
* Guanosine 3'-diphosphate 5'-triphosphate <=> Guanosine 3',5'-bis(diphosphate). Guanosine 3'-diphosphate 5'-triphosphate + H2O <=> Guanosine 3',5'-bis(diphosphate) + Orthophosphate (R03409, EC 3.6.1.11). Catalysed by exopolyphosphatase: EROM_050450.
* GDP <=> GTP. GTP + Pyruvate <=> GDP + Phosphoenolpyruvate (R00430, EC 2.7.1.40). Catalysed by pyruvate kinase: EROM_091040.
* Xanthosine <=> Xanthine. Xanthosine + Orthophosphate <=> Xanthine + alpha-D-Ribose 1-phosphate (R02297, EC 2.4.2.1). Catalysed by purine-nucleoside phosphorylase: EROM_011100.
* dGTP <=> dGMP. dGTP + H2O <=> dGMP + Diphosphate (R01855, EC 3.6.1.-). Catalysed by XTP/dITP diphosphohydrolase: EROM_041170.
* Deoxyguanosine <=> Guanine. Deoxyguanosine + Orthophosphate <=> Guanine + 2-Deoxy-D-ribose 1-phosphate (R01969, EC 2.4.2.1). Catalysed by purine-nucleoside phosphorylase: EROM_011100.
* Dihydrofolate <=> Folate. Dihydrofolate + NAD+ <=> Folate + NADH + H+ (R02235, EC 1.5.1.3). Catalysed by dihydrofolate reductase: EROM_011280.
* Folate <=> Tetrahydrofolate. Tetrahydrofolate + 2 NAD+ <=> Folate + 2 NADH + 2 H+ (R00937, EC 1.5.1.3). Catalysed by dihydrofolate reductase: EROM_011280.
* Folate <=> Tetrahydrofolate. Tetrahydrofolate + 2 NADP+ <=> Folate + 2 NADPH + 2 H+ (R00940, EC 1.5.1.3). Catalysed by dihydrofolate reductase: EROM_011280.
* Dihydrofolate <=> Folate. Dihydrofolate + NADP+ <=> Folate + NADPH + H+ (R02236, EC 1.5.1.3). Catalysed by dihydrofolate reductase: EROM_011280.
* Adenosine <=> Adenine. Adenosine + Orthophosphate <=> Adenine + alpha-D-Ribose 1-phosphate (R01561, EC 2.4.2.1). Catalysed by purine-nucleoside phosphorylase: EROM_011100.
* dATP <=> dADP. dATP + Pyruvate <=> dADP + Phosphoenolpyruvate (R01138, EC 2.7.1.40). Catalysed by pyruvate kinase: EROM_091040.
* dADP <=> dAMP. ATP + dAMP <=> ADP + dADP (R01547, EC 2.7.4.3). Catalysed by adenylate kinase: EROM_060590; adenylate kinase: EROM_100840.
* Deoxyadenosine <=> Adenine. Deoxyadenosine + Orthophosphate <=> Adenine + 2-Deoxy-D-ribose 1-phosphate (R02557, EC 2.4.2.1). Catalysed by purine-nucleoside phosphorylase: EROM_011100.
* Hypoxanthine <=> Deoxyinosine. Deoxyinosine + Orthophosphate <=> Hypoxanthine + 2-Deoxy-D-ribose 1-phosphate (R02748, EC 2.4.2.1). Catalysed by purine-nucleoside phosphorylase: EROM_011100.
* D-Fructose <=> D-Fructose 6-phosphate. ATP + D-Fructose <=> ADP + D-Fructose 6-phosphate (R00760, EC 2.7.1.1). Catalysed by hexokinase: EROM_111430.
* D-Fructose 1-phosphate <=> Glycerone phosphate. D-Fructose 1-phosphate <=> Glycerone phosphate + D-Glyceraldehyde (R02568, EC 4.1.2.13). Catalysed by fructose-bisphosphate aldolase, class I: EROM_010030.
* beta-D-Glucose <=> beta-D-Glucose 6-phosphate. ATP + beta-D-Glucose <=> ADP + beta-D-Glucose 6-phosphate (R01600, EC 2.7.1.1). Catalysed by hexokinase: EROM_111430.
* CDP <=> CMP. ATP + CMP <=> ADP + CDP (R00512, EC 2.7.4.25). Catalysed by CMP/dCMP kinase: EROM_031140.
* dUDP <=> dUMP. ATP + dUMP <=> ADP + dUDP (R02098, EC 2.7.4.9). Catalysed by dTMP kinase: EROM_041210.
* L-Serine <=> 5,10-Methylenetetrahydromethanopterin. L-Serine + 5,6,7,8-Tetrahydromethanopterin <=> 5,10-Methylenetetrahydromethanopterin + Glycine + H2O (R09099, EC 2.1.2.1). Catalysed by glycine hydroxymethyltransferase: EROM_011260.
* UDP-N-acetyl-alpha-D-glucosamine <=> Chitin. UDP-N-acetyl-alpha-D-glucosamine + Chitin <=> UDP + Chitin (R02335, EC 2.4.1.16). Catalysed by chitin synthase: EROM_011230.
* alpha-D-Ribose 1-phosphate <=> D-Ribose 5-phosphate (R01057, EC 5.4.2.2, 5.4.2.7). Catalysed by phosphoglucomutase / phosphopentomutase: EROM_030240.
* Thiamin diphosphate <=> Thiamin triphosphate. Thiamin diphosphate + ADP <=> Thiamin triphosphate + AMP (R11319, EC 2.7.4.3). Catalysed by adenylate kinase: EROM_060590.
* myo-Inositol + CDP-diacylglycerol <=> 1-Phosphatidyl-D-myo-inositol. CDP-diacylglycerol + myo-Inositol <=> CMP + 1-Phosphatidyl-D-myo-inositol (R01802, EC 2.7.8.11). Catalysed by CDP-diacylglycerol--inositol 3-phosphatidyltransferase: EROM_010800.
* 1-Phosphatidyl-D-myo-inositol <=> 1-Phosphatidyl-1D-myo-inositol 3-phosphate. ATP + 1-Phosphatidyl-D-myo-inositol <=> ADP + 1-Phosphatidyl-1D-myo-inositol 3-phosphate (R03362, EC 2.7.1.137). Catalysed by phosphatidylinositol 3-kinase: EROM_100460.
* 1-Phosphatidyl-D-myo-inositol <=> 1-Phosphatidyl-1D-myo-inositol 4-phosphate. 1-Phosphatidyl-1D-myo-inositol 4-phosphate + H2O <=> 1-Phosphatidyl-D-myo-inositol + Orthophosphate (R11680, EC 3.1.3.-). Catalysed by phosphatidylinositol 4-phosphatase: EROM_031040, EROM_081420.
* (GlcN)1 (Ino(acyl)-P)1 (Man)4 (EtN)1 (P)1 <=> (GlcN)1 (Ino(acyl)-P)1 (Man)4 (EtN)2 (P)2. Phosphatidylethanolamine + G00140 <=> 1,2-Diacyl-sn-glycerol + G00141 (R05923, EC 2.7.-.-). Catalysed by GPI ethanolamine phosphate transferase 3 subunit O: EROM_070240.
* alpha,alpha-Trehalose <=> D-Glucose. alpha,alpha-Trehalose + H2O <=> 2 D-Glucose (R00010, EC 3.2.1.28). Catalysed by alpha,alpha-trehalase: EROM_021280.
* UDP-glucose <=> alpha,alpha'-Trehalose 6-phosphate. UDP-glucose + alpha-D-Glucose 6-phosphate <=> UDP + alpha,alpha'-Trehalose 6-phosphate (R02737, EC 2.4.1.15). Catalysed by trehalose 6-phosphate synthase: EROM_010590.
* L-Arabitol <=> L-Arabinose. L-Arabitol + NAD+ <=> L-Arabinose + NADH + H+ (R01758, EC 1.1.1.21). Catalysed by aldehyde reductase: EROM_010770.
* L-Arabitol <=> L-Arabinose. L-Arabitol + NADP+ <=> L-Arabinose + NADPH + H+ (R01759, EC 1.1.1.21). Catalysed by aldehyde reductase: EROM_010770.
* Nicotinate D-ribonucleoside <=> Nicotinate. Nicotinate D-ribonucleoside + Orthophosphate <=> Nicotinate + alpha-D-Ribose 1-phosphate + H+ (R02295, EC 2.4.2.1). Catalysed by purine-nucleoside phosphorylase: EROM_011100.
* NAD+ <=> NADP+. ATP + NAD+ <=> ADP + NADP+ (R00104, EC 2.7.1.23). Catalysed by NAD+ kinase: EROM_071010.
* dGDP <=> dGTP. dGTP + Pyruvate <=> dGDP + Phosphoenolpyruvate (R01858, EC 2.7.1.40). Catalysed by pyruvate kinase: EROM_091040.
* dGDP <=> dGMP. ATP + dGMP <=> ADP + dGDP (R02090, EC 2.7.4.8). Catalysed by guanylate kinase: EROM_011040.
* dCDP <=> dCMP. ATP + dCMP <=> ADP + dCDP (R01665, EC 2.7.4.25). Catalysed by CMP/dCMP kinase: EROM_031140.
* Thymidine <=> dTMP. ATP + Thymidine <=> ADP + dTMP (R01567, EC 2.7.1.21). Catalysed by thymidine kinase: EROM_010540.
* 6-Pyruvoyltetrahydropterin <=> 6-Lactoyl-5,6,7,8-tetrahydropterin. 6-Lactoyl-5,6,7,8-tetrahydropterin + NADP+ <=> 6-Pyruvoyltetrahydropterin + NADPH + H+ (R04285, EC 1.1.1.21). Catalysed by aldehyde reductase: EROM_010770.
* Tetrahydrobiopterin <=> 6-(1'-Hydroxy-2'-oxopropyl)-tetrahydropterin. Tetrahydrobiopterin + NADP+ <=> 6-(1'-Hydroxy-2'-oxopropyl)-tetrahydropterin + NADPH + H+ (R11764, EC 1.1.1.21). Catalysed by aldehyde reductase: EROM_010770.
* Tetrahydrobiopterin <=> 7,8-Dihydrobiopterin. Tetrahydrobiopterin + NADP+ <=> 7,8-Dihydrobiopterin + NADPH + H+ (R11765, EC 1.5.1.3). Catalysed by dihydrofolate reductase: EROM_011280.
* N-Acylsphingosine <=> Sphingosine. Acyl-CoA + Sphingosine <=> CoA + N-Acylsphingosine (R01496, EC 2.3.1.291). Catalysed by sphingoid base N-palmitoyltransferase: EROM_081360.
* Propanoate <=> Propanoyl-CoA. ATP + Propanoate + CoA <=> AMP + Diphosphate + Propanoyl-CoA (R00925, EC 6.2.1.1). Catalysed by acetyl-CoA synthetase: EROM_050280.
* D-Tagatose 6-phosphate <=> D-Tagatose 1,6-bisphosphate. D-Tagatose 6-phosphate + ATP <=> D-Tagatose 1,6-bisphosphate + ADP (R03236, EC 2.7.1.11). Catalysed by 6-phosphofructokinase 1: EROM_030580.
* D-Tagatose 6-phosphate <=> D-Tagatose 1,6-bisphosphate. CTP + D-Tagatose 6-phosphate <=> CDP + D-Tagatose 1,6-bisphosphate (R03237, EC 2.7.1.11). Catalysed by 6-phosphofructokinase 1: EROM_030580.
* D-Tagatose 6-phosphate <=> D-Tagatose 1,6-bisphosphate. UTP + D-Tagatose 6-phosphate <=> UDP + D-Tagatose 1,6-bisphosphate (R03238, EC 2.7.1.11). Catalysed by 6-phosphofructokinase 1: EROM_030580.
* D-Tagatose 6-phosphate <=> D-Tagatose 1,6-bisphosphate. ITP + D-Tagatose 6-phosphate <=> IDP + D-Tagatose 1,6-bisphosphate (R03239, EC 2.7.1.11). Catalysed by 6-phosphofructokinase 1: EROM_030580.
* D-Galactose <=> Galactitol. D-Galactose + NADH + H+ <=> Galactitol + NAD+ (R01093, EC 1.1.1.21). Catalysed by aldehyde reductase: EROM_010770.
* D-Galactose <=> Galactitol. D-Galactose + NADPH + H+ <=> Galactitol + NADP+ (R01095, EC 1.1.1.21). Catalysed by aldehyde reductase: EROM_010770.
* 1-Alkyl-2-acylglycerol <=> 1-Alkyl-2-acylglycerophosphoethanolamine. CDP-ethanolamine + 1-Alkyl-2-acylglycerol <=> CMP + 1-Alkyl-2-acylglycerophosphoethanolamine (R06364, EC 2.7.8.1). Catalysed by ethanolaminephosphotransferase: EROM_110480.
* sn-Glycerol 3-phosphate <=> Glycerone phosphate. sn-Glycerol 3-phosphate + NAD+ <=> Glycerone phosphate + NADH + H+ (R00842, EC 1.1.1.8). Catalysed by glycerol-3-phosphate dehydrogenase (NAD+): EROM_050230.
* sn-Glycerol 3-phosphate <=> Glycerone phosphate. sn-Glycerol 3-phosphate + FAD <=> Glycerone phosphate + FADH2 (R00848, EC 1.1.5.3). Catalysed by glycerol-3-phosphate dehydrogenase: EROM_100750.
* Phosphatidylethanolamine <=> Phosphatidate. Phosphatidylethanolamine + H2O <=> Ethanolamine + Phosphatidate (R02051, EC 3.1.4.4). Catalysed by phospholipase D1/2: EROM_111060.
* CDP-diacylglycerol <=> Phosphatidylglycerophosphate. CDP-diacylglycerol + sn-Glycerol 3-phosphate <=> CMP + Phosphatidylglycerophosphate (R01801, EC 2.7.8.5). Catalysed by CDP-diacylglycerol---glycerol-3-phosphate 3-phosphatidyltransferase: EROM_110720.
* D-Glucose 6-phosphate <=> D-Glucose. ATP + D-Glucose <=> ADP + D-Glucose 6-phosphate (R00299, EC 2.7.1.1). Catalysed by hexokinase: EROM_111430.
* D-Glucose 6-phosphate <=> D-Fructose 6-phosphate (R00771, EC 5.3.1.9). Catalysed by glucose-6-phosphate isomerase: EROM_050660.
* Glutathione <=> Cys-Gly. Glutathione + H2O <=> Cys-Gly + L-Glutamate (R00494, EC 3.4.19.13). Catalysed by gamma-glutamyltranspeptidase / glutathione hydrolase / leukotriene-C4 hydrolase: EROM_051290.
* Cys-Gly <=> Glycine + L-Cysteine. Cys-Gly + H2O <=> L-Cysteine + Glycine (R00899, EC 3.4.11.1). Catalysed by cytosol aminopeptidase: EROM_101670.
* Glutathione <=> (5-L-Glutamyl)-L-amino acid. Glutathione + L-Amino acid <=> Cys-Gly + (5-L-Glutamyl)-L-amino acid (R01262, EC 2.3.2.2). Catalysed by gamma-glutamyltranspeptidase / glutathione hydrolase / leukotriene-C4 hydrolase: EROM_051290.
* R-S-Glutathione <=> R-S-Cysteinylglycine. R-S-Glutathione + H2O <=> R-S-Cysteinylglycine + L-Glutamate (R03916, EC 2.3.2.2). Catalysed by gamma-glutamyltranspeptidase / glutathione hydrolase / leukotriene-C4 hydrolase: EROM_051290.
* R-S-Cysteinylglycine <=> S-Substituted L-cysteine. R-S-Cysteinylglycine + H2O <=> S-Substituted L-cysteine + Glycine (R04951, EC 3.4.11.1). Catalysed by cytosol aminopeptidase: EROM_101670.
* Peptide <=> L-Proline. Peptide + H2O <=> L-Proline + Peptide (R00135, EC 3.4.11.5). Catalysed by cytosol aminopeptidase: EROM_101670.
* P1,P3-Bis(5'-adenosyl) triphosphate <=> ADP. P1,P3-Bis(5'-adenosyl) triphosphate + H2O <=> ADP + AMP (R00187, EC 3.6.1.29). Catalysed by bis(5'-adenosyl)-triphosphatase: EROM_100350.
* ITP <=> IMP. ITP + H2O <=> IMP + Diphosphate (R00720, EC 3.6.1.66). Catalysed by XTP/dITP diphosphohydrolase: EROM_041170.
* ITP <=> IDP. ATP + IDP <=> ADP + ITP (R00722, EC 2.7.4.6). Catalysed by nucleoside-diphosphate kinase: EROM_061520.
* Dolichyl phosphate D-mannose <=> GDP-mannose + Dolichyl phosphate. GDP-mannose + Dolichyl phosphate <=> GDP + Dolichyl phosphate D-mannose (R01009, EC 2.4.1.83). Catalysed by dolichol-phosphate mannosyltransferase: EROM_041040.
* D-Xylose <=> Xylitol. Xylitol + NADP+ <=> D-Xylose + NADPH + H+ (R01431, EC 1.1.1.21). Catalysed by aldehyde reductase: EROM_010770.
* (R)-S-Lactoylglutathione <=> (R)-Lactate. (R)-S-Lactoylglutathione + H2O <=> Glutathione + (R)-Lactate (R01736, EC 3.1.2.6). Catalysed by hydroxyacylglutathione hydrolase: EROM_020500.
* D-Sorbitol <=> alpha-D-Glucose. D-Sorbitol + NADP+ <=> alpha-D-Glucose + NADPH + H+ (R01787, EC 1.1.1.21). Catalysed by aldehyde reductase: EROM_010770.
* D-Glucosamine <=> D-Glucosamine 6-phosphate. ATP + D-Glucosamine <=> ADP + D-Glucosamine 6-phosphate (R01961, EC 2.7.1.1). Catalysed by hexokinase: EROM_111430.
* Nicotinamide-beta-riboside <=> Nicotinamide. Nicotinamide-beta-riboside + Orthophosphate <=> Nicotinamide + alpha-D-Ribose 1-phosphate (R02294, EC 2.4.2.1). Catalysed by purine-nucleoside phosphorylase: EROM_011100.
* Deoxyuridine <=> dUMP. ATP + Deoxyuridine <=> ADP + dUMP (R02099, EC 2.7.1.21). Catalysed by thymidine kinase: EROM_010540.
* Deoxyuridine <=> Uracil. Deoxyuridine + Orthophosphate <=> Uracil + 2-Deoxy-D-ribose 1-phosphate (R02484, EC 2.4.2.1). Catalysed by purine-nucleoside phosphorylase: EROM_011100.
* beta-D-Fructose 6-phosphate <=> alpha-D-Glucose 6-phosphate. alpha-D-Glucose 6-phosphate <=> beta-D-Fructose 6-phosphate (R02740, EC 5.3.1.9). Catalysed by glucose-6-phosphate isomerase: EROM_050660.
* 2-Deoxy-D-ribose 1-phosphate <=> 2-Deoxy-D-ribose 5-phosphate (R02749, EC 5.4.2.7). Catalysed by phosphoglucomutase / phosphopentomutase: EROM_030240.
* XTP <=> Xanthosine 5'-phosphate. XTP + H2O <=> Xanthosine 5'-phosphate + Diphosphate (R02720, EC 3.6.1.66). Catalysed by XTP/dITP diphosphohydrolase: EROM_041170.
* Glutaminyl-tRNA <=> L-Glutamine. ATP + L-Glutamine + tRNA(Gln) <=> AMP + Diphosphate + Glutaminyl-tRNA (R03652, EC 6.1.1.18). Catalysed by glutaminyl-tRNA synthetase: EROM_101350.
* 5,6-Dihydroxyindole <=> Indole-5,6-quinone. 2 5,6-Dihydroxyindole + Oxygen <=> 2 Indole-5,6-quinone + 2 H2O (R04884, EC 1.14.18.1). Catalysed by tyrosinase: EROM_101490.
* Tryparedoxin <=> Tryparedoxin disulfide. 2'-Deoxyribonucleoside diphosphate + Tryparedoxin disulfide + H2O <=> Ribonucleoside diphosphate + Tryparedoxin (R08363, EC 1.17.4.1). Catalysed by ribonucleoside-diphosphate reductase subunit M1: EROM_100800; ribonucleoside-diphosphate reductase subunit M2: EROM_060660.
* 2-Aminoethylphosphonate <=> CMP-2-aminoethylphosphonate. CTP + 2-Aminoethylphosphonate <=> Diphosphate + CMP-2-aminoethylphosphonate (R04247, EC 2.7.7.14). Catalysed by ethanolamine-phosphate cytidylyltransferase: EROM_110740.
* CMP-2-aminoethylphosphonate <=> Diacylglyceryl-2-aminoethylphosphonate. CMP-2-aminoethylphosphonate + 1,2-Diacyl-sn-glycerol <=> CMP + Diacylglyceryl-2-aminoethylphosphonate (R04920, EC 2.7.8.1). Catalysed by ethanolaminephosphotransferase: EROM_110480.
* O-1-Alk-1-enyl-2-acyl-sn-glycero-3-phosphoethanolamine <=> 1-Alkenyl-2-acylglycerol. O-1-Alk-1-enyl-2-acyl-sn-glycero-3-phosphoethanolamine + CMP <=> 1-Alkenyl-2-acylglycerol + CDP-ethanolamine (R07384, EC 2.7.8.1). Catalysed by ethanolaminephosphotransferase: EROM_110480.
* O-1-Alk-1-enyl-2-acyl-sn-glycero-3-phosphoethanolamine <=> 2-Acyl-1-(1-alkenyl)-sn-glycero-3-phosphate. O-1-Alk-1-enyl-2-acyl-sn-glycero-3-phosphoethanolamine + H2O <=> 2-Acyl-1-(1-alkenyl)-sn-glycero-3-phosphate + Ethanolamine (R07385, EC 3.1.4.4). Catalysed by phospholipase D1/2: EROM_111060.
* L-Selenomethionine <=> Selenomethionyl-tRNA(Met). ATP + L-Selenomethionine + tRNA(Met) <=> AMP + Diphosphate + Selenomethionyl-tRNA(Met) (R04773, EC 6.1.1.10). Catalysed by methionyl-tRNA synthetase: EROM_110760.
* Leukotriene C4 <=> Leukotriene D4. Leukotriene C4 + H2O <=> Leukotriene D4 + L-Glutamate (R09875, EC 3.4.19.14). Catalysed by gamma-glutamyltranspeptidase / glutathione hydrolase / leukotriene-C4 hydrolase: EROM_051290.
* Very-long-chain (3R)-3-hydroxyacyl-CoA <=> Very-long-chain trans-2,3-dehydroacyl-CoA. Very-long-chain (3R)-3-hydroxyacyl-CoA <=> Very-long-chain trans-2,3-dehydroacyl-CoA + H2O (R10827, EC 4.2.1.134). Catalysed by very-long-chain (3R)-3-hydroxyacyl-CoA dehydratase: EROM_051500.
* C22966 <=> C22967. C22966 + H2O <=> C22967 + Unsaturated fatty acid (R13395, EC 3.1.1.-). Catalysed by post-GPI attachment to proteins factor 3: EROM_090540.

## Other genes on the map
* EROM_080170: vacuolar H+-ATPase V1 sector subunit H [K02144]
* EROM_111170: vacuolar ATP synthase catalytic subunit A [K02145; EC 7.1.2.2]
* EROM_081510: vacuolar-type H+-ATPase subunit C [K02146]
* EROM_100920: vacuolar ATP synthase subunit B [K02147]
* EROM_030390: vacuolar ATP synthase subunit C [K02148]
* EROM_050380: vacuolar ATP synthase subunit E [K02150]
* EROM_030205: vacuolar ATP synthase subunit F [K02151]
* EROM_091810: V-type ATP synthase [K02154]
* EROM_031000: hypothetical protein [K02155]
* EROM_071290: putative vacuolar ATP synthase proteolipid [K02155]
* EROM_060100: putative vacuolar ATP synthase proteolipid [K03661]
* EROM_091490: glycosylphosphatidylinositol transamidasesubunit Gpi8 [K05290]

## Modules complete in this genome
* Deoxyribonucleotide biosynthesis, ADP/GDP/CDP/UDP => dATP/dGTP/dCTP/dUTP (M00053)
* beta-Oxidation, acyl-CoA synthesis (M00086)
* Glycolysis, core module involving three-carbon compounds (M00002)
* Pentose phosphate pathway, oxidative phase, glucose-6P => ribulose-5P (M00006)
* Glycolysis (Embden-Meyerhof pathway), glucose => pyruvate (M00001)
* UDP-Glc biosynthesis, Glc => UDP-Glc (M00549)
* Phosphatidylethanolamine (PE) biosynthesis, ethanolamine => PE (M00092)
* GDP-Man biosynthesis, Man => GDP-Man (M01015)

## Related pathways
* Glycolysis / Gluconeogenesis; Citrate cycle (TCA cycle); Pentose phosphate pathway; Pentose and glucuronate interconversions; Fructose and mannose metabolism; Galactose metabolism; Fatty acid biosynthesis; Fatty acid degradation; Oxidative phosphorylation; Purine metabolism; Pyrimidine metabolism; Glycine, serine and threonine metabolism; Valine, leucine and isoleucine degradation; Tyrosine metabolism; Phosphonate and phosphinate metabolism; Selenocompound metabolism; Cyanoamino acid metabolism; Glutathione metabolism; Starch and sucrose metabolism; Other types of O-glycan biosynthesis; Mannose type O-glycan biosynthesis; Amino sugar and nucleotide sugar metabolism; Glycerolipid metabolism; Inositol phosphate metabolism; Glycosylphosphatidylinositol (GPI)-anchor biosynthesis; Glycerophospholipid metabolism; Ether lipid metabolism; alpha-Linolenic acid metabolism; Sphingolipid metabolism; Pyruvate metabolism; Glyoxylate and dicarboxylate metabolism; Propanoate metabolism; One carbon pool by folate; Methane metabolism; Carbon fixation by Calvin cycle; Thiamine metabolism; Nicotinate and nicotinamide metabolism; Lipoic acid metabolism; Folate biosynthesis; Porphyrin metabolism; Terpenoid backbone biosynthesis; Biosynthesis of unsaturated fatty acids
